One subsystem of AGORA2 Streptococcus agalactiae GB00865, a genome-scale metabolic model of Streptococcus agalactiae GB00865, version 2.01: 63 reactions and 51 genes.

reaction | equation | compartment | EC | gene rule | PMID
2,3-Cyclic UMP 3-nucleotidohydrolase | 2,3-cyclic UMP(1-) + Water => 3-UMP(2-) + proton | cytosol | 3.1.4.16 | SAG0341_RS115445 or WP_000033935.1 | -
2,3-Cyclic CMP 3-nucleotidohydrolase | 2,3-Cyclic CMP + Water => 3-cmp + proton | cytosol | 3.1.4.16 | SAG0341_RS115445 or WP_000033935.1 | -
2,3-Cyclic AMP 3-nucleotidohydrolase | 2,3-Cyclic AMP + Water => 3-AMP(2-) + proton | cytosol | 3.1.4.16 | WP_000033935.1 or SAG0341_RS115445 | -
2,3-Cyclic GMP 3-nucleotidohydrolase | 2,3-Cyclic GMP + Water => 3-GMP + proton | cytosol | 3.1.4.16 | SAG0341_RS115445 or WP_000033935.1 | -
Adenylate Kinase | AMP + ATP <=> 2 ADP | cytosol | 2.7.4.3 | SAG0341_RS120005 or WP_001050420.1 | -
Adenylate Cyclase | ATP => 3,5-cyclic AMP(1-) + Diphosphate | cytosol | 4.6.1.1 | (WP_000149079.1 or SAG0341_RS113845) or (SAG0341_RS113845 or WP_000149079.1) | -
ADPribose Diphosphatase | ADPribose + Water => AMP + 2 proton + alpha-D-Ribose 5-phosphate | cytosol | 3.6.1.13 | QOR44_RS07540 [WP_000344991.1] or SAG0341_RS113985 | -
3, 5-Bisphosphate Nucleotidase | Water + adenosine 3,5-bismonophosphate(4-) => AMP + hydrogenphosphate | cytosol | 3.1.3.7, 3.1.3.97 | - | -
ATPcytidine 5-Phosphotransferase | ATP + Cytidine => ADP + CMP + proton | cytosol | 2.7.1.213, 2.7.1.48 | SAG0341_RS112715 or udk [WP_001227823.1] | -
cytidine kinase (GTP) | Cytidine + GTP => CMP + GDP + proton | cytosol | 2.7.1.213, 2.7.1.48 | SAG0341_RS112715 or udk [WP_001227823.1] | -
Cytidylate Kinase (CMP) | ATP + CMP <=> ADP + CDP | cytosol | 2.7.4.14, 2.7.4.25 | SAG0341_RS121445 or WP_001084722.1 | -
Nucleoside-Diphosphate Kinase (ATP:CDP) | ATP + CDP <=> ADP + CTP | cytosol | 2.7.4.6 | SAG0341_RS112365 or WP_000438314.1 | -
ribonucleoside-triphosphate reductase (CTP) | CTP + Reduced thioredoxin => dCTP + Water + Oxidized thioredoxin | cytosol | 1.17.4.2 | SAG0341_RS117555 | -
Nucleoside-Diphosphate Kinase (ATP:dCDP) | ATP + dCDP <=> ADP + dCTP | cytosol | 2.7.4.6 | SAG0341_RS112365 or WP_000438314.1 | -
Ribonucleoside-Diphosphate Reductase (CDP) | CDP + Reduced thioredoxin => dCDP + Water + Oxidized thioredoxin | cytosol | 1.17.4.1 | (SAG0341_RS119755 or SAG0341_RS112755) and (SAG0341_RS119750 or SAG0341_RS115450) and (SAG0341_RS119745 or SAG0341_RS112750) | -
Cytidylate Kinase (dCMP) | ATP + dCMP <=> ADP + dCDP | cytosol | 2.7.4.13, 2.7.4.14, 2.7.4.25 | SAG0341_RS121445 or WP_001084722.1 | -
Deoxyuridine Kinase (ATP:Deoxyuridine) | ATP + Deoxyuridine => ADP + dUMP + proton | cytosol | 2.7.1.145, 2.7.1.21 | QOR44_RS05390 [WP_000068109.1] or SAG0341_RS113760 | -
Thymidylate Synthase | dUMP + 5,10-Methylenetetrahydrofolate => 7,8-Dihydrofolate + dTMP | cytosol | 2.1.1.45 | QOR44_RS06450 [WP_000158595.1] or SAG0341_RS121800 | -
DTMP Kinase | ATP + dTMP => ADP + dTDP | cytosol | 2.7.4.12, 2.7.4.13, 2.7.4.9 | SAG0341_RS118035 or WP_000715592.1 | -
Nucleoside-Diphosphate Kinase (ATP:dTDP) | ATP + dTDP <=> ADP + dTTP | cytosol | 2.7.4.6 | SAG0341_RS112365 or WP_000438314.1 | -
ATP:dUMP Phosphotransferase | ATP + dUMP <=> ADP + dUDP | cytosol | 3.2.1.18 | gmk [WP_000003861.1] or SAG0341_RS114860 | -
Nucleoside-Diphosphate Kinase (ATP:dUDP) | ATP + dUDP <=> ADP + dUTP | cytosol | 2.7.4.6 | SAG0341_RS112365 or WP_000438314.1 | -
Deoxyuridine Phosphorylase | Deoxyuridine + hydrogenphosphate <=> 2-Deoxy-D-ribose 1-phosphate + uracil | cytosol | 2.4.2.1, 2.4.2.2, 2.4.2.3, 2.4.2.4 | (SAG0341_RS113090 or SAG0341_RS113080) or (deoD [WP_000022113.1] or WP_001866071.1 or WP_000173383.1) | -
Nucleoside-Diphosphate Kinase (ATP:GDP) | ATP + GDP <=> ADP + GTP | cytosol | 2.7.4.6 | SAG0341_RS112365 or WP_000438314.1 | -
Nucleoside-Diphosphate Kinase (ATP:DIDP) | ATP + dIDP <=> ADP + dITP(4-) | cytosol | 2.7.4.6 | WP_000438314.1 | -
Nucleoside-Diphosphate Kinase (ATP:UDP) | ATP + UDP <=> ADP + UTP | cytosol | 2.7.4.6 | SAG0341_RS112365 or WP_000438314.1 | -
CTP Synthase (NH3) | ATP + Ammonium + UTP => ADP + CTP + 2 proton + hydrogenphosphate | cytosol | 6.3.4.2 | SAG0341_RS112050 or (SAG0341_RS111960 or WP_000514047.1) | -
UTPcytidine 5-phosphotransferase | Cytidine + UTP => CMP + proton + UDP | cytosol | 2.7.1.48 | SAG0341_RS112715 or udk [WP_001227823.1] | -
ribonucleoside-triphosphate reductase (UTP) | Reduced thioredoxin + UTP => dUTP + Water + Oxidized thioredoxin | cytosol | 1.17.4.2 | SAG0341_RS117555 | -
ATP:nucleoside-phosphate phosphotransferase | ATP + Nucleoside phosphate <=> ADP + Nucleoside diphosphate | cytosol | - | SAG0341_RS114860 or gmk [WP_000003861.1] | -
5-Nucleotidase (AMP) | AMP + Water => Adenosine + hydrogenphosphate | cytosol | 3.1.3.5 | SAG0341_RS121710 | -
Adenosine Kinase | Adenosine + ATP => ADP + AMP + proton | cytosol | 2.7.1.20, 2.7.1.74 | SAG0341_RS120960 or coaE [WP_000930246.1] | -
Purine-Nucleoside Phosphorylase (Adenosine) | Adenosine + hydrogenphosphate <=> Adenine + alpha-D-Ribose 1-phosphate | cytosol | 2.4.2.1 | (SAG0341_RS113080 or SAG0341_RS113090) or (deoD [WP_000022113.1] or WP_000173383.1 or WP_001866071.1) | -
Purine-Nucleoside Phosphorylase (Xanthosine) | hydrogenphosphate + xanthosine <=> alpha-D-Ribose 1-phosphate + Xanthine | cytosol | 2.4.2.-, 2.4.2.1 | (SAG0341_RS113090 or SAG0341_RS113080) or (deoD [WP_000022113.1] or WP_000173383.1 or WP_001866071.1) | -
Ribonucleoside-Diphosphate Reductase (ADP) | ADP + Reduced thioredoxin => dADP + Water + Oxidized thioredoxin | cytosol | 1.17.4.1 | (SAG0341_RS112750 or SAG0341_RS119745) and (SAG0341_RS115450 or SAG0341_RS119750) and (SAG0341_RS119755 or SAG0341_RS112755) | -
guanylate kinase (GMPdATP) | dATP + GMP <=> dADP + GDP | cytosol | 2.7.4.8 | gmk [WP_000003861.1] or SAG0341_RS114860 | -
Nucleoside-Diphosphate Kinase (ATP:dADP) | ATP + dADP <=> ADP + dATP | cytosol | 2.7.4.6 | SAG0341_RS112365 or WP_000438314.1 | -
ATP:AMP Phosphotransferase Ec:2.7.4.11 | ATP + dAMP(2-) <=> ADP + dADP | cytosol | 2.7.4.11 | SAG0341_RS120005 or WP_001050420.1 | -
Ribonucleoside-Diphosphate Reductase (GDP) | GDP + Reduced thioredoxin => dGDP + Water + Oxidized thioredoxin | cytosol | 1.17.4.1 | (SAG0341_RS119745 or SAG0341_RS112750) and (SAG0341_RS115450 or SAG0341_RS119750) and (SAG0341_RS119755 or SAG0341_RS112755) | -
Deoxyguanylate Kinase (dGMP:ATP) | ATP + dGMP <=> ADP + dGDP | cytosol | 2.7.4.12, 2.7.4.13, 2.7.4.8 | (gmk [WP_000003861.1] or SAG0341_RS114860) or (gmk [WP_000003861.1] or SAG0341_RS114860) | -
Nucleoside-Diphosphate Kinase (ATP:dGDP) | ATP + dGDP <=> ADP + dGTP | cytosol | 2.7.4.6 | SAG0341_RS112365 or WP_000438314.1 | -
Nucleoside triphosphate tripolyhydrolase | dGTP + Water => Deoxyguanosine + triphosphate(5-) | cytosol | 3.1.5.1 | SAG0341_RS118795 | -
ATP:Deoxyguanosine 5-Phosphotransferase | ATP + Deoxyguanosine => ADP + dGMP + proton | cytosol | 2.7.1.113 | ((SAG0341_RS115140 or WP_000909526.1) and SAG0341_RS115140) or SAG0341_RS115140 | -
5-Nucleotidase (dGMP) | dGMP + Water => Deoxyguanosine + hydrogenphosphate | cytosol | 3.1.3.5, 3.1.3.89 | SAG0341_RS121710 | -
adenylate kinase (Inorganic triphosphate) | AMP + triphosphate(5-) <=> ADP + Diphosphate | cytosol | 2.7.4.3 | WP_001050420.1 or SAG0341_RS120005 | -
Ribonucleoside-Diphosphate Reductase (UDP) | Reduced thioredoxin + UDP => dUDP + Water + Oxidized thioredoxin | cytosol | 1.17.4.1 | (SAG0341_RS112755 or SAG0341_RS119755) and (SAG0341_RS119750 or SAG0341_RS115450) and (SAG0341_RS112750 or SAG0341_RS119745) | -
ribonucleoside-triphosphate reductase (ATP) | ATP + Reduced thioredoxin => dATP + Water + Oxidized thioredoxin | cytosol | 1.17.4.2 | SAG0341_RS117555 | -
ribonucleoside-triphosphate reductase (GTP) | GTP + Reduced thioredoxin => dGTP + Water + Oxidized thioredoxin | cytosol | 1.17.4.2 | SAG0341_RS117555 | -
Sulfate Adenylyltransferase | ATP + proton + sulfate => 5-adenylyl sulfate(2-) + Diphosphate | cytosol | 2.7.7.4 | WP_000802348.1 | -
Thymidine Kinase (ATP:Thymidine) | ATP + Thymidine => ADP + dTMP + proton | cytosol | 2.7.1.145, 2.7.1.21 | QOR44_RS05390 [WP_000068109.1] or SAG0341_RS113760 | -
UMP Kinase | ATP + UMP <=> ADP + UDP | cytosol | 2.7.4.14, 2.7.4.22, 2.7.4.4 | (WP_001050420.1 or SAG0341_RS120005) or (gmk [WP_000003861.1] or SAG0341_RS114860) | -
Adenylosuccinate Synthase | L-aspartate + GTP + IMP => N6-(1,2-Dicarboxyethyl)-AMP + GDP + 2 proton + hydrogenphosphate | cytosol | 6.3.4.4 | QOR44_RS08855 [WP_000205037.1] or SAG0341_RS115100 | -
ITPcytidine 5-phosphotransferase | Cytidine + ITP(3-) => CMP + proton + IDP(3-) | cytosol | 2.7.4.14 | WP_001084722.1 or SAG0341_RS121445 | -
Nucleoside-Diphosphate Kinase (ATP:IDP) | ATP + IDP(3-) <=> ADP + ITP(3-) | cytosol | 2.7.4.6 | SAG0341_RS112365 or WP_000438314.1 | -
Deoxyadenosine Deaminase | 2-deoxyadenosine + Water + proton => Deoxyinosine + Ammonium | cytosol | 3.5.4.4 | SAG0341_RS118920 or WP_000189639.1 | -
Deoxyadenosine Kinase | ATP + 2-deoxyadenosine => ADP + dAMP(2-) + proton | cytosol | 2.7.1.145, 2.7.1.74, 2.7.1.76 | SAG0341_RS115140 and (WP_000909526.1 or SAG0341_RS115140) | -
5-Nucleotidase (dAMP) | dAMP(2-) + Water => 2-deoxyadenosine + hydrogenphosphate | cytosol | 3.1.3.5, 3.1.3.89 | SAG0341_RS121710 | -
Guanylate Kinase (GMP:ATP) | ATP + GMP <=> ADP + GDP | cytosol | 2.7.4.8 | (SAG0341_RS114860 or gmk [WP_000003861.1]) or (SAG0341_RS114860 or gmk [WP_000003861.1]) | -
GMP Reductase | GMP + 2 proton + Nicotinamide adenine dinucleotide phosphate - reduced => IMP + Nicotinamide adenine dinucleotide phosphate + Ammonium | cytosol | 1.7.1.7 | SAG0341_RS113800 | -
IMP Dehydrogenase | Water + IMP + Nicotinamide adenine dinucleotide => proton + Nicotinamide adenine dinucleotide - reduced + Xanthosine 5-phosphate | cytosol | 1.1.1.205 | SAG0341_RS117205 or guaB [WP_000073440.1] | -
GMP Synthase | ATP + L-glutamine + Water + Xanthosine 5-phosphate => AMP + L-glutamate + GMP + 2 proton + Diphosphate | cytosol | 6.3.5.2 | - | -
5-Nucleotidase (GMP) | GMP + Water => Guanosine + hydrogenphosphate | cytosol | 3.1.3.5 | SAG0341_RS121710 | -
5-Nucleotidase (XMP) | Water + Xanthosine 5-phosphate => hydrogenphosphate + xanthosine | cytosol | 3.1.3.5 | SAG0341_RS121710 | -

Subsystem: Nucleotide interconversion